The Consensus Genome-Scale Metabolic Model of Yeast (SystemsBioinformatics/pub-data): Reactions with no subsystem (part 6 of 11)
Organism: Saccharomyces cerevisiae S288C
1897 reactions and 414 genes.

reaction | equation | compartment | EC | gene rule | PMID
r_4240: Dolichyl-diphosphooligosaccharide--protein glycosyltransferase subunit STT3 (Oligosaccharyl transferase subunit STT3) (EC 2.4.99.18) | Protein asparagine + G00008 <-> H+ + Dolichyl diphosphate + G00009 | endoplasmic reticulum | 2.4.99.18 | STT3 [YGL022W] | -
r_4241: Mannosyl-oligosaccharide glucosidase (EC 3.2.1.106) (Processing A-glucosidase I) (Glucosidase I) | H2O + G00009 <-> G00171 + D-glucose | endoplasmic reticulum | 3.2.1.106 | CWH41 [YGL027C] | -
r_4165: Glucosidase 2 subunit alpha (EC 3.2.1.84) (Alpha-glucosidase II subunit alpha) (Glucosidase II subunit alpha) (Reversal of TOR2 lethality protein 2) | H2O + G00171 <-> D-glucose + G00010 | endoplasmic reticulum | 3.2.1.84 | ROT2 [YBR229C] | -
r_4166: Glucosidase 2 subunit alpha (EC 3.2.1.84) (Alpha-glucosidase II subunit alpha) (Glucosidase II subunit alpha) (Reversal of TOR2 lethality protein 2) | H2O + G00010 <-> D-glucose + G00011 | endoplasmic reticulum | 3.2.1.84 | ROT2 [YBR229C] | -
r_4271: Endoplasmic reticulum mannosyl-oligosaccharide 1,2-alpha-mannosidase (EC 3.2.1.113) (ER alpha-1,2-mannosidase) (Man(9)-alpha-mannosidase) | 4 H2O + G00011 <-> G00012 + 4 D-mannose | endoplasmic reticulum | 3.2.1.113, 3.2.1.- | MNS1 [YJR131W] or MNL2 [YLR057W] | -
r_4272: alpha 1,2-mannosyloligosaccharide alpha-D-mannohydrolase | H2O + G00011 <-> G10694 + D-mannose | endoplasmic reticulum | 3.2.1.113, 3.2.1.- | MNS1 [YJR131W] or MNL2 [YLR057W] | -
r_4242: Initiation-specific alpha-1,6-mannosyltransferase (EC 2.4.1.232) (Outer chain elongation protein 1) | GDP-alpha-D-mannose + G10694 <-> H+ + GDP + G01813 | endoplasmic reticulum | 2.4.1.232 | OCH1 [YGL038C] | -
DTTPt: dTTP uniport | dTTP [extracellular] <-> dTTP [cytoplasm] | several | - | - | -
NTPP7: dTTP diphosphohydrolase | dTTP + H2O -> diphosphate + dTMP + H+ | cytoplasm | 3.6.1.9 | HAM1 [YJR069C] | -
NTD5: 5'-nucleotidase (dTMP) | dTMP + H2O -> phosphate + thymidine | cytoplasm | 3.1.3.35, 3.1.3.5, 3.1.3.89 | - | -
TMDK1: thymidine kinase (ATP:thymidine) | ATP + thymidine -> ADP + dTMP + H+ | cytoplasm | 2.7.1.145, 2.7.1.21 | - | -
THYMDt1: thymidine transport | thymidine [extracellular] <-> thymidine [cytoplasm] | several | - | - | -
DUDPtn: dUDP diffusion | dUDP [cytoplasm] <-> dUDP [nucleus] | several | - | - | -
FRDPtm: farnesyl diphosphate transport | farnesyl diphosphate [cytoplasm] <-> farnesyl diphosphate [mitochondrion] | several | - | - | -
TTDCAtr: myristate (n-C14:0) transport | myristate [extracellular] <-> myristate [cytoplasm] | several | - | - | -
FA140tp: fatty acid transport | myristate [cytoplasm] <-> myristate [peroxisome] | several | - | PXA2 [YKL188C] and PXA1 [YPL147W] | -
r_3509: myristate transport, cytoplasm-ER membrane | myristate [cytoplasm] <-> myristate [endoplasmic reticulum membrane] | several | - | - | -
r_3682: myristate transport, ER membrane-lipid particle | myristate [endoplasmic reticulum membrane] <-> myristate [lipid particle] | several | - | - | -
FMNATm: FMN adenylyltransferase | ATP + FMN + H+ -> diphosphate + FAD | mitochondrion | 2.7.7.2 | FAD1 [YDL045C] | -
FORtm: formate transport | formate [mitochondrion] -> formate [cytoplasm] | several | - | - | -
FORt: formate transport | formate [extracellular] <-> formate [cytoplasm] | several | - | AQR1 [YNL065W] | -
FRUK: fructose-1-phosphate kinase | ATP + D-fructose 1-phosphate -> ADP + D-fructose 1,6-bisphosphate + H+ | cytoplasm | 2.7.1.56 | - | -
GDPtg: GDP transport | GDP [Golgi] <-> GDP [cytoplasm] | several | - | - | -
GDPtn: GDP transport | GDP [cytoplasm] <-> GDP [nucleus] | several | - | - | -
GLYC3Ptm: glycerol-3-phosphate shuttle | glycerol 3-phosphate [cytoplasm] <-> glycerol 3-phosphate [mitochondrion] | several | - | - | -
r_3958: glycerol 3-phosphate transport, mitochondrion-mitochondrial membrane | glycerol 3-phosphate [mitochondrion] <-> glycerol 3-phosphate [mitochondrial membrane] | several | - | - | -
GSNt: guanosine transport | guanosine [extracellular] -> guanosine [cytoplasm] | several | - | - | -
Ht: H+ diffusion | H+ [extracellular] -> H+ [cytoplasm] | several | - | - | -
Htr: H+ diffusion | H+ [cytoplasm] <-> H+ [endoplasmic reticulum] | several | - | - | -
Htg: H+ diffusion | H+ [cytoplasm] <-> H+ [Golgi] | several | - | - | -
r_1827: H+ diffusion | H+ [cytoplasm] <-> H+ [lipid particle] | several | - | - | -
HMR_1095: H+ diffusion | H+ [cytoplasm] <-> H+ [nucleus] | several | - | - | -
Htx: H+ diffusion | H+ [cytoplasm] <-> H+ [peroxisome] | several | - | - | -
r_1831: H+ diffusion | H+ [cytoplasm] <-> H+ [vacuole] | several | - | - | -
HDCAt: hexadecanoate (n-C16:0) transport | palmitate [extracellular] <-> palmitate [cytoplasm] | several | - | - | -
r_3975: palmitate [cytoplasm] SLIME rxn | palmitate -> 0.255421 fatty acid backbone + 0.256429 C16:0 chain | cytoplasm | - | - | -
FA160tp: fatty acid transport | palmitate [cytoplasm] <-> palmitate [peroxisome] | several | - | PXA2 [YKL188C] and PXA1 [YPL147W] | -
r_3510: palmitate transport, cytoplasm-ER membrane | palmitate [cytoplasm] <-> palmitate [endoplasmic reticulum membrane] | several | - | - | -
r_3571: hexadecanoate (n-C16:0) transport, cytoplasm-lipid particle | palmitate [cytoplasm] <-> palmitate [lipid particle] | several | - | - | -
r_3608: palmitate transport, cell envelope-cytoplasm | palmitate [cell envelope] <-> palmitate [cytoplasm] | several | - | - | -
r_3678: palmitate transport, mitochondrial membrane-cytoplasm | palmitate [mitochondrial membrane] <-> palmitate [cytoplasm] | several | - | - | -
HDCEAt: hexadecenoate (n-C16:1) transport | palmitoleate [extracellular] <-> palmitoleate [cytoplasm] | several | - | - | -
r_3976: palmitoleate [cytoplasm] SLIME rxn | palmitoleate -> 0.253405 fatty acid backbone + 0.254413 C16:1 chain | cytoplasm | - | - | -
FA161tp: fatty acid transport | palmitoleate [cytoplasm] <-> palmitoleate [peroxisome] | several | - | - | -
r_3511: palmitoleate transport, cytoplasm-ER membrane | palmitoleate [cytoplasm] <-> palmitoleate [endoplasmic reticulum membrane] | several | - | - | -
r_3572: hexadecenoate (n-C16:1) transport, cytoplasm-lipid particle | palmitoleate [cytoplasm] <-> palmitoleate [lipid particle] | several | - | - | -
r_3609: palmitoleate transport, cell envelope-cytoplasm | palmitoleate [cell envelope] <-> palmitoleate [cytoplasm] | several | - | - | -
H2O2tn: hydrogen peroxide transport | hydrogen peroxide [cytoplasm] <-> hydrogen peroxide [nucleus] | several | - | - | -
HMGCOAtm: hydroxymethylglutaryl-CoA transport | 3-hydroxy-3-methylglutaryl-CoA [cytoplasm] <-> 3-hydroxy-3-methylglutaryl-CoA [mitochondrion] | several | - | - | -
HYXNt: hypoxanthine transport | hypoxanthine [extracellular] <-> hypoxanthine [cytoplasm] | several | - | - | -
ID3ACALDtm: indole-3-acetaldehyde transport | indol-3-ylacetaldehyde [cytoplasm] <-> indol-3-ylacetaldehyde [mitochondrion] | several | - | - | -
ID3ACALDt: indole-3-acetaldehyde transport | indol-3-ylacetaldehyde [cytoplasm] <-> indol-3-ylacetaldehyde [extracellular] | several | - | - | -
INSt: inosine transport | inosine [extracellular] -> inosine [cytoplasm] | several | - | - | -
INSK: insosine kinase | ATP + inosine -> ADP + H+ + IMP | cytoplasm | 2.7.1.73 | - | -
PHCHGSm: L-1-pyrroline-3-hydroxy-5-carboxylate spontaneous conversion to L-4-hydroxyglutamate semialdehyde | 1-pyrroline-3-hydroxy-5-carboxylic acid + H+ + H2O -> L-4-hydroxyglutamic semialdehyde | mitochondrion | - | - | -
AOBUTDs: L-2-amino-3-oxobutanoate decarboxylation (spontaneous) | H+ + L-2-amino-3-oxobutanoate -> aminoacetone + CO2 | cytoplasm | 1.1.1.381 | - | -
AACTOOR: Aminoacetone:oxygen oxidoreductase(deaminating)(flavin-containing) | aminoacetone + H2O + oxygen -> ammonium + hydrogen peroxide + methylglyoxal | cytoplasm | 1.4.3.21, 1.4.3.4, 1.4.3.6 | - | -
ABTt: L-arabinitol transport | L-arabinitol [extracellular] <-> L-arabinitol [cytoplasm] | several | - | - | -
ABTD: L-arabinitol:NAD+ 4-oxidoreductase (L-xylulose-forming) | L-arabinitol + NAD -> H+ + NADH + L-xylulose | cytoplasm | 1.1.1.12 | - | -
ARAB_Lt: L-arabinoase transport | L-arabinose [extracellular] <-> L-arabinose [cytoplasm] | several | - | HXT7 [YDR342C] or HXT4 [YHR092C] | -
CRNtim: L-carnitine transport | (R)-carnitine [mitochondrion] -> (R)-carnitine [cytoplasm] | several | - | CRC1 [YOR100C] | -
E4HGLUtm: L-erythro-4-hydroxyglutamate transport | erythro-4-hydroxy-L-glutamic acid [cytoplasm] <-> erythro-4-hydroxy-L-glutamic acid [mitochondrion] | several | - | - | -
E4HGLUtp: L-erythro-4-hydroxyglutamate transport | erythro-4-hydroxy-L-glutamic acid [cytoplasm] <-> erythro-4-hydroxy-L-glutamic acid [peroxisome] | several | - | - | -
G5SADs: L-glutamate 5-semialdehyde dehydratase | L-glutamic 5-semialdehyde <-> 1-pyrroline-5-carboxylate + H+ + H2O | cytoplasm | - | - | -
r2535: L-homoserine transport | L-homoserine [extracellular] <-> L-homoserine [cytoplasm] | several | - | - | -
ILEtmi: L-isoleucine transport | L-isoleucine [mitochondrion] -> L-isoleucine [cytoplasm] | several | - | - | -
SBT_Lt: L-sorbitol transport | L-glucitol [extracellular] <-> L-glucitol [cytoplasm] | several | - | HXT15 [YDL245C] or HXT13 [YEL069C] or HXT16 [YJR158W] or HXT17 [YNR072W] | -
SRB_Lt: L-sorbose transport | L-sorbose [extracellular] <-> L-sorbose [cytoplasm] | several | - | HXT15 [YDL245C] or HXT7 [YDR342C] or HXT6 [YDR343C] or HXT3 [YDR345C] or HXT13 [YEL069C] or HXT10 [YFL011W] or HXT4 [YHR092C] or HXT1 [YHR094C] or HXT5 [YHR096C] or HXT8 [YJL214W] or HXT9 [YJL219W] or HXT16 [YJR158W] or HXT2 [YMR011W] or HXT17 [YNR072W] or HXT11 [YOL156W] | -
RE1317C: D-Iditol:NAD+ 2-oxidoreductase | NAD + L-iditol <-> H+ + L-sorbose + NADH | cytoplasm | 1.1.1.14 | SOR2 [YDL246C] | -
MANNANter: mannan transport | mannan [cytoplasm] <-> mannan [endoplasmic reticulum] | several | - | - | -
NADPHtru: NADPH transport | NADPH [cytoplasm] <-> NADPH [endoplasmic reticulum] | several | - | - | -
NH4tm: NH3 transport | ammonium [cytoplasm] <-> ammonium [mitochondrion] | several | - | - | -
NMNP: NMN transport | NMN [extracellular] -> NMN [cytoplasm] | several | - | - | -
NMNtn: NMN transport | NMN [cytoplasm] <-> NMN [nucleus] | several | - | - | -
r_1971: NMN transport | NMN [cytoplasm] <-> NMN [peroxisome] | several | - | - | -
O2ter: O2 transport | oxygen [cytoplasm] <-> oxygen [endoplasmic reticulum] | several | - | - | -
O2tm: O2 transport | oxygen [cytoplasm] <-> oxygen [mitochondrion] | several | - | - | -
O2t: O2 transport | oxygen [extracellular] <-> oxygen [cytoplasm] | several | - | - | -
O2tp: O2 transport | oxygen [cytoplasm] <-> oxygen [peroxisome] | several | - | - | -
OCDCAt: octadecanoate (n-C18:0) transport | stearate [extracellular] <-> stearate [cytoplasm] | several | - | - | -
r_1236: octadecanoate (n-C18:0) transport | stearate [cytoplasm] <-> stearate [peroxisome] | several | - | PXA2 [YKL188C] and PXA1 [YPL147W] | -
r_3977: stearate [cytoplasm] SLIME rxn | stearate -> 0.283475 fatty acid backbone + 0.284483 C18:0 chain | cytoplasm | - | - | -
r_3512: stearate transport, cytoplasm-ER membrane | stearate [cytoplasm] <-> stearate [endoplasmic reticulum membrane] | several | - | - | -
r_3573: octadecanoate (n-C18:0) transport, cytoplasm-lipid particle | stearate [cytoplasm] <-> stearate [lipid particle] | several | - | - | -
r_3610: stearate transport, cell envelope-cytoplasm | stearate [cell envelope] <-> stearate [cytoplasm] | several | - | - | -
r_3679: stearate transport, mitochondrial membrane-cytoplasm | stearate [mitochondrial membrane] <-> stearate [cytoplasm] | several | - | - | -
GTHOXti: oxidized glutathione uniport | glutathione disulfide [extracellular] -> glutathione disulfide [cytoplasm] | several | - | OPT1 [YJL212C] | -
PMTCOAFABP1tc: palmitoyl-CoA transport | palmitoyl-CoA [cytoplasm] <-> palmitoyl-CoA [endoplasmic reticulum] | several | - | - | -
PAPt: PAP uniport | adenosine 3',5'-bismonophosphate [extracellular] <-> adenosine 3',5'-bismonophosphate [cytoplasm] | several | - | - | -
PACALDt: phenylacetaldehyde transport | phenylacetaldehyde [cytoplasm] <-> phenylacetaldehyde [extracellular] | several | - | - | -
PACALDtm: phenylacetaldehyde transport | phenylacetaldehyde [cytoplasm] <-> phenylacetaldehyde [mitochondrion] | several | - | - | -
r_2008: phosphate transport | phosphate [cytoplasm] <-> phosphate [vacuole] | several | - | PHO91 [YNR013C] | -
PPPG9tm: protoporphyrinogen IX transport | protoporphyrinogen [cytoplasm] <-> protoporphyrinogen [mitochondrion] | several | - | - | -
PRPPtm: PRPP transport | PRPP [cytoplasm] <-> PRPP [mitochondrion] | several | - | - | -
PMDPHT: pyrimidine phosphatase | 5-amino-6-(5-phosphoribitylamino)uracil + H2O -> 5-amino-6-(D-ribitylamino)uracil + phosphate | cytoplasm | 3.1.3.-, 3.1.3.104 | - | -
PPItm: pyrophosphate transport | diphosphate [cytoplasm] <-> diphosphate [mitochondrion] | several | - | - | -
r1106: riboflavin transport | riboflavin [extracellular] -> riboflavin [cytoplasm] | several | - | MCH5 [YOR306C] | -
RIBt: ribose transporter | D-ribose [extracellular] -> D-ribose [cytoplasm] | several | - | HXT7 [YDR342C] or HXT4 [YHR092C] | -
SQLter: squalene transport | squalene [cytoplasm] <-> squalene [endoplasmic reticulum] | several | - | - | -
SQ23EPXter: squalene-2,3-epoxide transport | (S)-2,3-epoxysqualene [endoplasmic reticulum] <-> (S)-2,3-epoxysqualene [cytoplasm] | several | - | - | -
THMP: thiamin phosphatase | H2O + TMP -> phosphate + thiamine | cytoplasm | 3.1.3.2 | DIA3 [YDL024C] | -
TMPK: thiamine-phosphate kinase | ATP + TMP -> ADP + TDP | cytoplasm | 2.7.4.16 | - | -
THMPPt2m: thiamine diphosphate transport | TDP [cytoplasm] -> TDP [mitochondrion] | several | - | TPC1 [YGR096W] | -
r_2080: trehalose vacuolar transport | trehalose [cytoplasm] <-> trehalose [vacuole] | several | - | - | -
IND3ETHt: tryptophol transport | tryptophol [cytoplasm] <-> tryptophol [extracellular] | several | - | - | -
IND3ETHtm: tryptophol transport | tryptophol [cytoplasm] <-> tryptophol [mitochondrion] | several | - | - | -
H2Oter: water diffusion | H2O [cytoplasm] <-> H2O [endoplasmic reticulum] | several | - | AQY2 [YLL052C] or AQY1 [YPR192W] | -
H2Otg: water diffusion | H2O [cytoplasm] <-> H2O [Golgi] | several | - | - | -
H2Otm: water diffusion | H2O [cytoplasm] <-> H2O [mitochondrion] | several | - | - | -
H2Otn: water diffusion | H2O [cytoplasm] <-> H2O [nucleus] | several | - | - | -
H2Otp: water diffusion | H2O [cytoplasm] <-> H2O [peroxisome] | several | - | - | -
H2Otv: water diffusion | H2O [cytoplasm] <-> H2O [vacuole] | several | - | - | -
XANt: xanthine transport | 9H-xanthine [extracellular] <-> 9H-xanthine [cytoplasm] | several | - | - | -
XPPT: xanthine phosphoribosyltransferase | 9H-xanthine + PRPP -> diphosphate + xanthosine-5-phosphate | cytoplasm | 2.4.2.- | XPT1 [YJR133W] | -
NTD10: 5'-nucleotidase (XMP) | H2O + xanthosine-5-phosphate -> phosphate + xanthosine | cytoplasm | 3.1.3.5 | - | -
XTSNtr: xanthosine transport | xanthosine [extracellular] -> xanthosine [cytoplasm] | several | - | - | -
r_2125: coenzyme A: cytoplasm to LP | CoA [cytoplasm] <-> CoA [lipid particle] | several | - | - | -
Htm: proton leak | H+ [cytoplasm] -> H+ [mitochondrion] | several | - | - | -
r_2136: 14-demethyllanosterol transport | 14-demethyllanosterol [extracellular] <-> 14-demethyllanosterol [cytoplasm] | several | - | - | -
OCTAt: octanoate (n-C8:0) transport | octanoate [extracellular] <-> octanoate [cytoplasm] | several | - | - | -
FA80tp: fatty acid transport | octanoate [cytoplasm] <-> octanoate [peroxisome] | several | - | - | -
DCATDc: decanoate (n-C10:0) transport | decanoate [extracellular] <-> decanoate [cytoplasm] | several | - | - | -
FA100tp: fatty acid transport | decanoate [cytoplasm] <-> decanoate [peroxisome] | several | - | - | -
r2444: laurate (n-C12:0) transport | laurate [extracellular] <-> laurate [cytoplasm] | several | - | - | -
FA120tp: fatty acid transport | laurate [cytoplasm] <-> laurate [peroxisome] | several | - | PXA2 [YKL188C] and PXA1 [YPL147W] | -
r_3508: laurate transport, cytoplasm-ER membrane | laurate [cytoplasm] <-> laurate [endoplasmic reticulum membrane] | several | - | - | -
r_3681: laurate transport, ER membrane-lipid particle | laurate [endoplasmic reticulum membrane] <-> laurate [lipid particle] | several | - | - | -
BUTt: butyrate (n-C4:0) transport | butyrate [extracellular] <-> butyrate [cytoplasm] | several | - | AQR1 [YNL065W] | -
r_2229: butyrate (n-C4:0) transport, cytoplasm-peroxisome | butyrate [cytoplasm] <-> butyrate [peroxisome] | several | - | - | -
HXAt3: hexanoate (n-C6:0) transport | hexanoate [extracellular] <-> hexanoate [cytoplasm] | several | - | AQR1 [YNL065W] | -
HXAt2: hexanoate (n-C6:0) transport, cytoplasm-peroxisome | hexanoate [cytoplasm] <-> hexanoate [peroxisome] | several | - | - | -
OCDCEAt: octadecenoate (n-C18:1) transport | oleate [extracellular] <-> oleate [cytoplasm] | several | - | - | -
r_3978: oleate [cytoplasm] SLIME rxn | oleate -> 0.281459 fatty acid backbone + 0.282467 C18:1 chain | cytoplasm | - | - | -
r_2231: octadecenoate (n-C18:1) transport, cytoplasm-peroxisome | oleate [cytoplasm] <-> oleate [peroxisome] | several | - | PXA2 [YKL188C] and PXA1 [YPL147W] | -
r_3513: oleate transport, cytoplasm-ER membrane | oleate [cytoplasm] <-> oleate [endoplasmic reticulum membrane] | several | - | - | -
r_3574: octadecenoate (n-C18:1) transport, cytoplasm-lipid particle | oleate [cytoplasm] <-> oleate [lipid particle] | several | - | - | -
r_3611: oleate transport, cell envelope-cytoplasm | oleate [cell envelope] <-> oleate [cytoplasm] | several | - | - | -
r_4613: oleate transport | oleate [cytoplasm] <-> oleate [mitochondrion] | several | - | - | -
r_3514: malonyl-CoA transport, cytoplasm-ER membrane | malonyl-CoA [cytoplasm] <-> malonyl-CoA [endoplasmic reticulum membrane] | several | - | - | -
r_3515: lauroyl-CoA transport, cytoplasm-ER membrane | lauroyl-CoA [cytoplasm] <-> lauroyl-CoA [endoplasmic reticulum membrane] | several | - | - | -
r_3516: myristoyl-CoA transport, cytoplasm-ER membrane | myristoyl-CoA [cytoplasm] <-> myristoyl-CoA [endoplasmic reticulum membrane] | several | - | - | -
r_3517: palmitoyl-CoA transport, cytoplasm-ER membrane | palmitoyl-CoA [cytoplasm] <-> palmitoyl-CoA [endoplasmic reticulum membrane] | several | - | - | -
r_3518: palmitoleoyl-CoA transport, cytoplasm-ER membrane | palmitoleoyl-CoA(4-) [cytoplasm] <-> palmitoleoyl-CoA(4-) [endoplasmic reticulum membrane] | several | - | - | -
r_3519: stearoyl-CoA transport, cytoplasm-ER membrane | stearoyl-CoA [cytoplasm] <-> stearoyl-CoA [endoplasmic reticulum membrane] | several | - | - | -
r_2462: lysoPI acyltransferase (1-18:0, 2-16:1), ER membrane | stearoyl-CoA + sn-2-acyl-1-lysophosphatidylinositol (16:1) <-> CoA + 1-phosphatidyl-1D-myo-inositol (1-18:0, 2-16:1) | endoplasmic reticulum membrane | 2.3.-.- | CST26 [YBR042C] | -
r_3564: 1-phosphatidyl-1D-myo-inositol (1-18:0, 2-16:1) transport, cytoplasm-ER membrane | 1-phosphatidyl-1D-myo-inositol (1-18:0, 2-16:1) [cytoplasm] <-> 1-phosphatidyl-1D-myo-inositol (1-18:0, 2-16:1) [endoplasmic reticulum membrane] | several | - | - | -
r_3807: 1-phosphatidyl-1D-myo-inositol (1-18:0, 2-16:1) transport, ER membrane-Golgi membrane | 1-phosphatidyl-1D-myo-inositol (1-18:0, 2-16:1) [endoplasmic reticulum membrane] <-> 1-phosphatidyl-1D-myo-inositol (1-18:0, 2-16:1) [Golgi membrane] | several | - | - | -
r_3430: IPC synthase (PI (1-18:0, 2-16:1) ceramide-1 (C24)) | ceramide-1 (C24) [Golgi] + 1-phosphatidyl-1D-myo-inositol (1-18:0, 2-16:1) [Golgi membrane] -> inositol-P-ceramide A (C24) [Golgi] + diglyceride (1-18:0, 2-16:1) [Golgi membrane] | several | 2.-.-.- | KEI1 [YDR367W] and AUR1 [YKL004W] | -
r_1453: inositol-P-ceramide A (C24) [Golgi] SLIME rxn | inositol-P-ceramide A (C24) [Golgi] -> 0.894264 inositol-P-ceramide backbone [Golgi] + 0.284483 C18:0 chain [cytoplasm] + 0.368644 C24:0 chain [cytoplasm] | several | - | - | -
r_1851: IPC transport | inositol-P-ceramide A (C24) [Golgi] <-> inositol-P-ceramide A (C24) [endoplasmic reticulum] | several | - | - | -
r_3438: IPC synthase (PI (1-18:0, 2-16:1) ceramide-1 (C26)) | ceramide-1 (C26) [Golgi] + 1-phosphatidyl-1D-myo-inositol (1-18:0, 2-16:1) [Golgi membrane] -> inositol-P-ceramide A (C26) [Golgi] + diglyceride (1-18:0, 2-16:1) [Golgi membrane] | several | 2.-.-.- | KEI1 [YDR367W] and AUR1 [YKL004W] | -
r_1454: inositol-P-ceramide A (C26) [Golgi] SLIME rxn | inositol-P-ceramide A (C26) [Golgi] -> 0.922318 inositol-P-ceramide backbone [Golgi] + 0.284483 C18:0 chain [cytoplasm] + 0.396698 C26:0 chain [cytoplasm] | several | - | - | -
r_1856: IPC transport | inositol-P-ceramide A (C26) [Golgi] <-> inositol-P-ceramide A (C26) [endoplasmic reticulum] | several | - | - | -
r_3462: IPC synthase (PI (1-18:0, 2-16:1) ceramide-2 (C24)) | ceramide-2 (C24) [Golgi] + 1-phosphatidyl-1D-myo-inositol (1-18:0, 2-16:1) [Golgi membrane] -> inositol-P-ceramide B (C24) [Golgi] + diglyceride (1-18:0, 2-16:1) [Golgi membrane] | several | 2.-.-.- | KEI1 [YDR367W] and AUR1 [YKL004W] | -
r_1455: inositol-P-ceramide B (C24) [Golgi] SLIME rxn | inositol-P-ceramide B (C24) [Golgi] -> 0.910264 inositol-P-ceramide backbone [Golgi] + 0.284483 C18:0 chain [cytoplasm] + 0.368644 C24:0 chain [cytoplasm] | several | - | - | -
r_1852: IPC transport | inositol-P-ceramide B (C24) [Golgi] <-> inositol-P-ceramide B (C24) [endoplasmic reticulum] | several | - | - | -
r_3470: IPC synthase (PI (1-18:0, 2-16:1) ceramide-2 (C26)) | ceramide-2 (C26) [Golgi] + 1-phosphatidyl-1D-myo-inositol (1-18:0, 2-16:1) [Golgi membrane] -> inositol-P-ceramide B (C26) [Golgi] + diglyceride (1-18:0, 2-16:1) [Golgi membrane] | several | 2.-.-.- | KEI1 [YDR367W] and AUR1 [YKL004W] | -
r_1456: inositol-P-ceramide B (C26) [Golgi] SLIME rxn | inositol-P-ceramide B (C26) [Golgi] -> 0.938317 inositol-P-ceramide backbone [Golgi] + 0.284483 C18:0 chain [cytoplasm] + 0.396698 C26:0 chain [cytoplasm] | several | - | - | -
r_1857: IPC transport | inositol-P-ceramide B (C26) [Golgi] <-> inositol-P-ceramide B (C26) [endoplasmic reticulum] | several | - | - | -
r_3494: IPC synthase (PI (1-18:0, 2-16:1) ceramide-4 (C24)) | ceramide-4 (C24) [Golgi] + 1-phosphatidyl-1D-myo-inositol (1-18:0, 2-16:1) [Golgi membrane] -> inositol-P-ceramide D (C24) [Golgi] + diglyceride (1-18:0, 2-16:1) [Golgi membrane] | several | 2.-.-.- | KEI1 [YDR367W] and AUR1 [YKL004W] | -
r_1457: inositol-P-ceramide D (C24) [Golgi] SLIME rxn | inositol-P-ceramide D (C24) [Golgi] -> 0.942262 inositol-P-ceramide backbone [Golgi] + 0.284483 C18:0 chain [cytoplasm] + 0.368644 C24:0 chain [cytoplasm] | several | - | - | -
r_1855: IPC transport | inositol-P-ceramide D (C24) [Golgi] <-> inositol-P-ceramide D (C24) [endoplasmic reticulum] | several | - | - | -
r_3502: IPC synthase (PI (1-18:0, 2-16:1) ceramide-4 (C26)) | ceramide-4 (C26) [Golgi] + 1-phosphatidyl-1D-myo-inositol (1-18:0, 2-16:1) [Golgi membrane] -> inositol-P-ceramide D (C26) [Golgi] + diglyceride (1-18:0, 2-16:1) [Golgi membrane] | several | 2.-.-.- | KEI1 [YDR367W] and AUR1 [YKL004W] | -
r_1458: inositol-P-ceramide D (C26) [Golgi] SLIME rxn | inositol-P-ceramide D (C26) [Golgi] -> 0.970316 inositol-P-ceramide backbone [Golgi] + 0.284483 C18:0 chain [cytoplasm] + 0.396698 C26:0 chain [cytoplasm] | several | - | - | -
r_1860: IPC transport | inositol-P-ceramide D (C26) [Golgi] <-> inositol-P-ceramide D (C26) [endoplasmic reticulum] | several | - | - | -
r_3839: 1-phosphatidyl-1D-myo-inositol (1-18:0, 2-16:1) transport, ER membrane-vacuolar membrane | 1-phosphatidyl-1D-myo-inositol (1-18:0, 2-16:1) [endoplasmic reticulum membrane] <-> 1-phosphatidyl-1D-myo-inositol (1-18:0, 2-16:1) [vacuolar membrane] | several | - | - | -
r_3871: 1-phosphatidyl-1D-myo-inositol (1-18:0, 2-16:1) transport, ER membrane-cell envelope | 1-phosphatidyl-1D-myo-inositol (1-18:0, 2-16:1) [endoplasmic reticulum membrane] <-> 1-phosphatidyl-1D-myo-inositol (1-18:0, 2-16:1) [cell envelope] | several | - | - | -
r_3931: 1-phosphatidyl-1D-myo-inositol (1-18:0, 2-16:1) transport, ER membrane-nucleus | 1-phosphatidyl-1D-myo-inositol (1-18:0, 2-16:1) [endoplasmic reticulum membrane] <-> 1-phosphatidyl-1D-myo-inositol (1-18:0, 2-16:1) [nucleus] | several | - | - | -
r_2463: lysoPI acyltransferase (1-18:0, 2-18:1), ER membrane | stearoyl-CoA + sn-2-acyl-1-lysophosphatidylinositol (18:1) <-> CoA + 1-phosphatidyl-1D-myo-inositol (1-18:0, 2-18:1) | endoplasmic reticulum membrane | 2.3.-.- | CST26 [YBR042C] | -
r_3568: 1-phosphatidyl-1D-myo-inositol (1-18:0, 2-18:1) transport, cytoplasm-ER membrane | 1-phosphatidyl-1D-myo-inositol (1-18:0, 2-18:1) [cytoplasm] <-> 1-phosphatidyl-1D-myo-inositol (1-18:0, 2-18:1) [endoplasmic reticulum membrane] | several | - | - | -
r_3811: 1-phosphatidyl-1D-myo-inositol (1-18:0, 2-18:1) transport, ER membrane-Golgi membrane | 1-phosphatidyl-1D-myo-inositol (1-18:0, 2-18:1) [endoplasmic reticulum membrane] <-> 1-phosphatidyl-1D-myo-inositol (1-18:0, 2-18:1) [Golgi membrane] | several | - | - | -
r_3434: IPC synthase (PI (1-18:0, 2-18:1) ceramide-1 (C24)) | ceramide-1 (C24) [Golgi] + 1-phosphatidyl-1D-myo-inositol (1-18:0, 2-18:1) [Golgi membrane] -> inositol-P-ceramide A (C24) [Golgi] + diglyceride (1-18:0, 2-18:1) [Golgi membrane] | several | 2.-.-.- | KEI1 [YDR367W] and AUR1 [YKL004W] | -
r_3442: IPC synthase (PI (1-18:0, 2-18:1) ceramide-1 (C26)) | ceramide-1 (C26) [Golgi] + 1-phosphatidyl-1D-myo-inositol (1-18:0, 2-18:1) [Golgi membrane] -> inositol-P-ceramide A (C26) [Golgi] + diglyceride (1-18:0, 2-18:1) [Golgi membrane] | several | 2.-.-.- | KEI1 [YDR367W] and AUR1 [YKL004W] | -
r_3466: IPC synthase (PI (1-18:0, 2-18:1) ceramide-2 (C24)) | ceramide-2 (C24) [Golgi] + 1-phosphatidyl-1D-myo-inositol (1-18:0, 2-18:1) [Golgi membrane] -> inositol-P-ceramide B (C24) [Golgi] + diglyceride (1-18:0, 2-18:1) [Golgi membrane] | several | 2.-.-.- | KEI1 [YDR367W] and AUR1 [YKL004W] | -
r_3474: IPC synthase (PI (1-18:0, 2-18:1) ceramide-2 (C26)) | ceramide-2 (C26) [Golgi] + 1-phosphatidyl-1D-myo-inositol (1-18:0, 2-18:1) [Golgi membrane] -> inositol-P-ceramide B (C26) [Golgi] + diglyceride (1-18:0, 2-18:1) [Golgi membrane] | several | 2.-.-.- | KEI1 [YDR367W] and AUR1 [YKL004W] | -
r_3498: IPC synthase (PI (1-18:0, 2-18:1) ceramide-4 (C24)) | ceramide-4 (C24) [Golgi] + 1-phosphatidyl-1D-myo-inositol (1-18:0, 2-18:1) [Golgi membrane] -> inositol-P-ceramide D (C24) [Golgi] + diglyceride (1-18:0, 2-18:1) [Golgi membrane] | several | 2.-.-.- | KEI1 [YDR367W] and AUR1 [YKL004W] | -
r_3506: IPC synthase (PI (1-18:0, 2-18:1) ceramide-4 (C26)) | ceramide-4 (C26) [Golgi] + 1-phosphatidyl-1D-myo-inositol (1-18:0, 2-18:1) [Golgi membrane] -> inositol-P-ceramide D (C26) [Golgi] + diglyceride (1-18:0, 2-18:1) [Golgi membrane] | several | 2.-.-.- | KEI1 [YDR367W] and AUR1 [YKL004W] | -
r_3843: 1-phosphatidyl-1D-myo-inositol (1-18:0, 2-18:1) transport, ER membrane-vacuolar membrane | 1-phosphatidyl-1D-myo-inositol (1-18:0, 2-18:1) [endoplasmic reticulum membrane] <-> 1-phosphatidyl-1D-myo-inositol (1-18:0, 2-18:1) [vacuolar membrane] | several | - | - | -
r_3875: 1-phosphatidyl-1D-myo-inositol (1-18:0, 2-18:1) transport, ER membrane-cell envelope | 1-phosphatidyl-1D-myo-inositol (1-18:0, 2-18:1) [endoplasmic reticulum membrane] <-> 1-phosphatidyl-1D-myo-inositol (1-18:0, 2-18:1) [cell envelope] | several | - | - | -
r_3935: 1-phosphatidyl-1D-myo-inositol (1-18:0, 2-18:1) transport, ER membrane-nucleus | 1-phosphatidyl-1D-myo-inositol (1-18:0, 2-18:1) [endoplasmic reticulum membrane] <-> 1-phosphatidyl-1D-myo-inositol (1-18:0, 2-18:1) [nucleus] | several | - | - | -
r_3520: oleoyl-CoA transport, cytoplasm-ER membrane | oleoyl-CoA [cytoplasm] <-> oleoyl-CoA [endoplasmic reticulum membrane] | several | - | - | -
r_3525: H+ transport, cytoplasm-ER membrane | H+ [cytoplasm] <-> H+ [endoplasmic reticulum membrane] | several | - | - | -
r_3526: H2O transport, cytoplasm-ER membrane | H2O [cytoplasm] <-> H2O [endoplasmic reticulum membrane] | several | - | AQY2 [YLL052C] or AQY1 [YPR192W] | -
r_3527: CO2 transport, cytoplasm-ER membrane | CO2 [cytoplasm] <-> CO2 [endoplasmic reticulum membrane] | several | - | - | -
r_3528: coenzyme A transport, cytoplasm-ER membrane | CoA [cytoplasm] <-> CoA [endoplasmic reticulum membrane] | several | - | - | -
r_3529: NADPH transport, cytoplasm-ER membrane | NADPH [cytoplasm] <-> NADPH [endoplasmic reticulum membrane] | several | - | - | -
r_3531: O2 transport, cytoplasm-ER membrane | oxygen [cytoplasm] <-> oxygen [endoplasmic reticulum membrane] | several | - | - | -
r_3532: NADH transport, cytoplasm-ER membrane | NADH [cytoplasm] <-> NADH [endoplasmic reticulum membrane] | several | - | - | -
r_3533: NAD transport, cytoplasm-ER membrane | NAD [cytoplasm] <-> NAD [endoplasmic reticulum membrane] | several | - | - | -
r_3534: glycerol 3-phosphate transport, cytoplasm-ER membrane | glycerol 3-phosphate [cytoplasm] <-> glycerol 3-phosphate [endoplasmic reticulum membrane] | several | - | - | -
r_3536: diphosphate transport, cytoplasm-ER membrane | diphosphate [cytoplasm] <-> diphosphate [endoplasmic reticulum membrane] | several | - | - | -
r_3537: phosphate transport, cytoplasm-ER membrane | phosphate [cytoplasm] <-> phosphate [endoplasmic reticulum membrane] | several | - | - | -
r_3538: CTP transport, cytoplasm-ER membrane | CTP [cytoplasm] <-> CTP [endoplasmic reticulum membrane] | several | - | - | -
r_3540: CMP transport, cytoplasm-ER membrane | CMP [cytoplasm] <-> CMP [endoplasmic reticulum membrane] | several | - | - | -
r_3541: CDP-ethanolamine transport, cytoplasm-ER membrane | CDP-ethanolamine [cytoplasm] <-> CDP-ethanolamine [endoplasmic reticulum membrane] | several | - | - | -
r_3542: CDP-choline transport, cytoplasm-ER membrane | CDP-choline [cytoplasm] <-> CDP-choline [endoplasmic reticulum membrane] | several | - | - | -
r_3543: ATP transport, cytoplasm-ER membrane | ATP [cytoplasm] <-> ATP [endoplasmic reticulum membrane] | several | - | - | -
r_3544: AMP transport, cytoplasm-ER membrane | AMP [cytoplasm] <-> AMP [endoplasmic reticulum membrane] | several | - | - | -
r_3562: 1-phosphatidyl-1D-myo-inositol (1-16:0, 2-16:1) transport, cytoplasm-ER membrane | 1-phosphatidyl-1D-myo-inositol (1-16:0, 2-16:1) [cytoplasm] <-> 1-phosphatidyl-1D-myo-inositol (1-16:0, 2-16:1) [endoplasmic reticulum membrane] | several | - | - | -
r_3805: 1-phosphatidyl-1D-myo-inositol (1-16:0, 2-16:1) transport, ER membrane-Golgi membrane | 1-phosphatidyl-1D-myo-inositol (1-16:0, 2-16:1) [endoplasmic reticulum membrane] <-> 1-phosphatidyl-1D-myo-inositol (1-16:0, 2-16:1) [Golgi membrane] | several | - | - | -
r_3428: IPC synthase (PI (1-16:0, 2-16:1) ceramide-1 (C24)) | ceramide-1 (C24) [Golgi] + 1-phosphatidyl-1D-myo-inositol (1-16:0, 2-16:1) [Golgi membrane] -> inositol-P-ceramide A (C24) [Golgi] + diglyceride (1-16:0, 2-16:1) [Golgi membrane] | several | 2.-.-.- | KEI1 [YDR367W] and AUR1 [YKL004W] | -
r_3436: IPC synthase (PI (1-16:0, 2-16:1) ceramide-1 (C26)) | ceramide-1 (C26) [Golgi] + 1-phosphatidyl-1D-myo-inositol (1-16:0, 2-16:1) [Golgi membrane] -> inositol-P-ceramide A (C26) [Golgi] + diglyceride (1-16:0, 2-16:1) [Golgi membrane] | several | 2.-.-.- | KEI1 [YDR367W] and AUR1 [YKL004W] | -
r_3460: IPC synthase (PI (1-16:0, 2-16:1) ceramide-2 (C24)) | ceramide-2 (C24) [Golgi] + 1-phosphatidyl-1D-myo-inositol (1-16:0, 2-16:1) [Golgi membrane] -> inositol-P-ceramide B (C24) [Golgi] + diglyceride (1-16:0, 2-16:1) [Golgi membrane] | several | 2.-.-.- | KEI1 [YDR367W] and AUR1 [YKL004W] | -
r_3468: IPC synthase (PI (1-16:0, 2-16:1) ceramide-2 (C26)) | ceramide-2 (C26) [Golgi] + 1-phosphatidyl-1D-myo-inositol (1-16:0, 2-16:1) [Golgi membrane] -> inositol-P-ceramide B (C26) [Golgi] + diglyceride (1-16:0, 2-16:1) [Golgi membrane] | several | 2.-.-.- | KEI1 [YDR367W] and AUR1 [YKL004W] | -
r_3492: IPC synthase (PI (1-16:0, 2-16:1) ceramide-4 (C24)) | ceramide-4 (C24) [Golgi] + 1-phosphatidyl-1D-myo-inositol (1-16:0, 2-16:1) [Golgi membrane] -> inositol-P-ceramide D (C24) [Golgi] + diglyceride (1-16:0, 2-16:1) [Golgi membrane] | several | 2.-.-.- | KEI1 [YDR367W] and AUR1 [YKL004W] | -
r_3500: IPC synthase (PI (1-16:0, 2-16:1) ceramide-4 (C26)) | ceramide-4 (C26) [Golgi] + 1-phosphatidyl-1D-myo-inositol (1-16:0, 2-16:1) [Golgi membrane] -> inositol-P-ceramide D (C26) [Golgi] + diglyceride (1-16:0, 2-16:1) [Golgi membrane] | several | 2.-.-.- | KEI1 [YDR367W] and AUR1 [YKL004W] | -
r_3837: 1-phosphatidyl-1D-myo-inositol (1-16:0, 2-16:1) transport, ER membrane-vacuolar membrane | 1-phosphatidyl-1D-myo-inositol (1-16:0, 2-16:1) [endoplasmic reticulum membrane] <-> 1-phosphatidyl-1D-myo-inositol (1-16:0, 2-16:1) [vacuolar membrane] | several | - | - | -
r_3869: 1-phosphatidyl-1D-myo-inositol (1-16:0, 2-16:1) transport, ER membrane-cell envelope | 1-phosphatidyl-1D-myo-inositol (1-16:0, 2-16:1) [endoplasmic reticulum membrane] <-> 1-phosphatidyl-1D-myo-inositol (1-16:0, 2-16:1) [cell envelope] | several | - | - | -
r_3929: 1-phosphatidyl-1D-myo-inositol (1-16:0, 2-16:1) transport, ER membrane-nucleus | 1-phosphatidyl-1D-myo-inositol (1-16:0, 2-16:1) [endoplasmic reticulum membrane] <-> 1-phosphatidyl-1D-myo-inositol (1-16:0, 2-16:1) [nucleus] | several | - | - | -
r_3563: 1-phosphatidyl-1D-myo-inositol (1-16:1, 2-16:1) transport, cytoplasm-ER membrane | 1-phosphatidyl-1D-myo-inositol (1-16:1, 2-16:1) [cytoplasm] <-> 1-phosphatidyl-1D-myo-inositol (1-16:1, 2-16:1) [endoplasmic reticulum membrane] | several | - | - | -
r_3806: 1-phosphatidyl-1D-myo-inositol (1-16:1, 2-16:1) transport, ER membrane-Golgi membrane | 1-phosphatidyl-1D-myo-inositol (1-16:1, 2-16:1) [endoplasmic reticulum membrane] <-> 1-phosphatidyl-1D-myo-inositol (1-16:1, 2-16:1) [Golgi membrane] | several | - | - | -
r_3429: IPC synthase (PI (1-16:1, 2-16:1) ceramide-1 (C24)) | ceramide-1 (C24) [Golgi] + 1-phosphatidyl-1D-myo-inositol (1-16:1, 2-16:1) [Golgi membrane] -> inositol-P-ceramide A (C24) [Golgi] + diglyceride (1-16:1, 2-16:1) [Golgi membrane] | several | 2.-.-.- | KEI1 [YDR367W] and AUR1 [YKL004W] | -
r_3437: IPC synthase (PI (1-16:1, 2-16:1) ceramide-1 (C26)) | ceramide-1 (C26) [Golgi] + 1-phosphatidyl-1D-myo-inositol (1-16:1, 2-16:1) [Golgi membrane] -> inositol-P-ceramide A (C26) [Golgi] + diglyceride (1-16:1, 2-16:1) [Golgi membrane] | several | 2.-.-.- | KEI1 [YDR367W] and AUR1 [YKL004W] | -
r_3461: IPC synthase (PI (1-16:1, 2-16:1) ceramide-2 (C24)) | ceramide-2 (C24) [Golgi] + 1-phosphatidyl-1D-myo-inositol (1-16:1, 2-16:1) [Golgi membrane] -> inositol-P-ceramide B (C24) [Golgi] + diglyceride (1-16:1, 2-16:1) [Golgi membrane] | several | 2.-.-.- | KEI1 [YDR367W] and AUR1 [YKL004W] | -
r_3469: IPC synthase (PI (1-16:1, 2-16:1) ceramide-2 (C26)) | ceramide-2 (C26) [Golgi] + 1-phosphatidyl-1D-myo-inositol (1-16:1, 2-16:1) [Golgi membrane] -> inositol-P-ceramide B (C26) [Golgi] + diglyceride (1-16:1, 2-16:1) [Golgi membrane] | several | 2.-.-.- | KEI1 [YDR367W] and AUR1 [YKL004W] | -
r_3493: IPC synthase (PI (1-16:1, 2-16:1) ceramide-4 (C24)) | ceramide-4 (C24) [Golgi] + 1-phosphatidyl-1D-myo-inositol (1-16:1, 2-16:1) [Golgi membrane] -> inositol-P-ceramide D (C24) [Golgi] + diglyceride (1-16:1, 2-16:1) [Golgi membrane] | several | 2.-.-.- | KEI1 [YDR367W] and AUR1 [YKL004W] | -
r_3501: IPC synthase (PI (1-16:1, 2-16:1) ceramide-4 (C26)) | ceramide-4 (C26) [Golgi] + 1-phosphatidyl-1D-myo-inositol (1-16:1, 2-16:1) [Golgi membrane] -> inositol-P-ceramide D (C26) [Golgi] + diglyceride (1-16:1, 2-16:1) [Golgi membrane] | several | 2.-.-.- | KEI1 [YDR367W] and AUR1 [YKL004W] | -